Path2Models BMID000000140856: Streptomycin biosynthesis
Organism: Shewanella baltica (strain OS195)
8 reactions and 18 genes.
The model assigns no subsystems; reactions are grouped by the KEGG pathway of their KEGG reaction, so a group may be only a fragment of its pathway. Arrows are two-way because the pipeline did not curate directions.

- H(+) + beta-D-glucose 6-phosphate(2-) + ADP <-> ATP + D-glucopyranose in the intracellular. ATP:D-glucose 6-phosphotransferase (EC 2.7.1.1, 2.7.1.2), encoded by Sbal195_1433.
- H(+) + dTDP-4-dehydro-6-deoxy-L-mannose(2-) + NADPH <-> NADP(+) + dTDP-6-deoxy-beta-L-mannose in the intracellular. dTDP-6-deoxy-L-talose:NADP+ 4-oxidoreductase (EC 1.1.1.133, 1.1.1.134), encoded by Sbal195_0452 or Sbal195_1504 or MetaCyc_GH6B_477_MONOMER or MetaCyc_GH6B_1544_MONOMER.
- dTDP-4-dehydro-6-deoxy-L-mannose(2-) <-> dTDP-4-dehydro-6-deoxy-alpha-D-glucose in the intracellular. dTDP-4-dehydro-6-deoxy-D-glucose 3,5-epimerase (EC 5.1.3.13), encoded by Sbal195_3011 or MetaCyc_GH6B_3111_MONOMER.
- H2O + dTDP-4-dehydro-6-deoxy-alpha-D-glucose <-> dTDP-alpha-D-glucose in the intracellular. dTDPglucose 4,6-hydro-lyase (EC 4.2.1.46), encoded by Sbal195_3017 or Sbal195_3030 or MetaCyc_GH6B_3117_MONOMER or MetaCyc_GH6B_3130_MONOMER.
- H(+) + diphosphate(3-) + dTDP-alpha-D-glucose <-> H(+) + dTTP(3-) + alpha-D-glucose 1-phosphate(2-) in the intracellular. dTTP:alpha-D-glucose-1-phosphate thymidylyltransferase (EC 2.7.7.24, 2.7.7.33), encoded by Sbal195_3012 or Sbal195_3029 or MetaCyc_GH6B_3112_MONOMER or MetaCyc_GH6B_3129_MONOMER.
- beta-D-glucose 6-phosphate(2-) <-> alpha-D-glucose 1-phosphate(2-) in the intracellular. alpha-D-Glucose 1-phosphate 1,6-phosphomutase (EC 5.4.2.2, 5.4.2.5), encoded by Sbal195_2196.
- beta-D-glucose 6-phosphate(2-) <-> 1D-myo-inositol 3-phosphate(2-) in the intracellular. 1D-myo-inositol-3-phosphate lyase (isomerizing) (EC 5.5.1.4), no gene assigned.
- H2O + 1D-myo-inositol 3-phosphate(2-) <-> myo-inositol + phosphate in the intracellular. 1D-myo-Inositol 3-phosphate phosphohydrolase (EC 3.1.3.25), encoded by Sbal195_2506 or MetaCyc_GH6B_2574_MONOMER.

Genes: Sbal195_1433, Sbal195_2506, MetaCyc_GH6B_2574_MONOMER, Sbal195_0452, Sbal195_1504, MetaCyc_GH6B_477_MONOMER, MetaCyc_GH6B_1544_MONOMER, Sbal195_3011, MetaCyc_GH6B_3111_MONOMER, Sbal195_3017, Sbal195_3030, MetaCyc_GH6B_3117_MONOMER, MetaCyc_GH6B_3130_MONOMER, Sbal195_3012, Sbal195_3029, MetaCyc_GH6B_3112_MONOMER, MetaCyc_GH6B_3129_MONOMER, Sbal195_2196